EMBL GEMs Klebsiella pneumoniae subsp pneumoniae HS11286: Nitrogen metabolism
Organism: Klebsiella pneumoniae subsp pneumoniae HS11286
11 reactions and 10 genes.
The model file names no subsystems; reactions are grouped by the subsystem or pathway that their identifiers have in BiGG, VMH, KEGG or MetaCyc, so a group may be only a fragment of its pathway.

1. 4-(2-Aminoethyl)-1,2-benzenediol:oxygen oxidoreductase(deaminating)(flavin-containing) (42A12BOOXpp), EC 1.4.99.4
   Dopamine + H2O + O2 -> 3,4-Dihydroxyphenylacetaldehyde + Hydrogen peroxide + Ammonium  (periplasm)
   Genes: YP_005226667.1

2. Allantoinase (ALLTN), EC 3.5.2.5
   Allantoin + H2O -> Allantoate + H+  (cytosol)
   Genes: YP_005224783.1 or YP_005224943.1 or YP_005227041.1

3. Cyanate aminohydrolase (CYNTAH), EC 4.2.1.104
   Cyanate + 3 H+ + Bicarbonate -> 2 CO2 + Ammonium  (cytosol)

4. Carboxylic acid dissociation (H2CO3D)
   CO2 + H2O <-> Carbonic acid  (cytosol)
   Genes: YP_005224838.1

5. NADH:flavorubredoxin oxidoreductase (NHFRBO), EC 1.7.1.14
   H+ + NADH + 2 Nitric oxide -> H2O + Nitrous oxide + NAD+  (cytosol)
   Genes: YP_005228417.1 and YP_005228418.1

6. Nitric oxide dioxygenase (NODOx), EC 1.14.12.17
   NADH + 2 Nitric oxide + 2 O2 -> H+ + NAD+ + 2 Nitrate  (cytosol)
   Genes: YP_005228248.1

7. Ferredoxin-nitrate reductase (NAR_syn), EC 1.7.7.2
   2 H+ + Nitrate + 2 Reduced ferredoxin -> H2O + Nitrite + 2 Oxidized ferredoxin  (cytosol)
   Genes: YP_005227515.1

8. Nitric oxide dioxygenase (NODOy), EC 1.14.12.17
   NADPH + 2 Nitric oxide + 2 O2 -> H+ + NADP+ + 2 Nitrate  (cytosol)
   Genes: YP_005228248.1

9. Phenethylamine oxidase (PEAMNOpp), EC 1.4.3.6
   H2O + O2 + Phenethylamine -> Hydrogen peroxide + Ammonium + Phenylacetaldehyde  (periplasm)
   Genes: YP_005226667.1

10. Tyramine:oxygen oxidoreductase(deaminating)(flavin-containing) (periplasm) (TYROXDApp), EC 1.4.99.4
   H2O + O2 + Tyramine -> 4-Hydroxyphenylacetaldehyde + Hydrogen peroxide + Ammonium  (periplasm)
   Genes: YP_005226667.1

11. Ureidoglycolate hydrolase (UGLYCH), EC 3.5.3.19
   2 H+ + H2O + (-)-Ureidoglycolate -> CO2 + Glyoxylate + 2 Ammonium  (cytosol)
   Genes: YP_005227011.1

Genes: YP_005226667.1, YP_005224783.1, YP_005224943.1, YP_005227041.1, YP_005224838.1, YP_005227515.1, YP_005228417.1, YP_005228418.1, YP_005228248.1, YP_005227011.1